One subsystem of Path2Models BMID000000140627, a genome-scale metabolic model of Buchnera aphidicola str. Ua (Uroleucon ambrosiae): 27 reactions and 30 genes.
The model assigns no subsystems; reactions are grouped by the KEGG pathway of their KEGG reaction, so a group may be only a fragment of its pathway. Arrows are two-way because the pipeline did not curate directions.

1. L-serine hydro-lyase [adding 1-C-(indol-3-yl)glycerol 3-phosphate; L-tryptophan and glyceraldehyde-3-phosphate-forming], EC 4.2.1.20
   H2O + D-glyceraldehyde 3-phosphate + L-tryptophan zwitterion ⇌ L-serine + (1S,2R)-1-C-(indol-3-yl)glycerol 3-phosphate(2-)  (intracellular)
   Genes: BUAMB_258 or BUAMB_259 or MetaCyc_BU277_MONOMER or MetaCyc_BU278_MONOMER

2. (1S,2R)-1-C-(indol-3-yl)glycerol 3-phosphate D-glyceraldehyde-3-phosphate-lyase, EC 4.1.2.8, 4.2.1.20
   indole + D-glyceraldehyde 3-phosphate ⇌ (1S,2R)-1-C-(indol-3-yl)glycerol 3-phosphate(2-)  (intracellular)
   Genes: BUAMB_258

3. 1-(2-Carboxyphenylamino)-1-deoxy-D-ribulose-5-phosphate carboxy-lyase(cyclizing), EC 4.1.1.48
   H(+) + 1-(2-carboxylatophenylamino)-1-deoxy-D-ribulose 5-phosphate(3-) ⇌ CO(2) + H2O + (1S,2R)-1-C-(indol-3-yl)glycerol 3-phosphate(2-)  (intracellular)
   Genes: BUAMB_260 or MetaCyc_BU279_MONOMER

4. prephenate hydro-lyase (decarboxylating; phenylpyruvate-forming), EC 1.3.1.12, 4.2.1.51, 4.2.1.91
   H(+) + prephenate ⇌ CO(2) + H2O + keto-phenylpyruvate  (intracellular)
   Genes: BUAMB_368 or MetaCyc_BU392_MONOMER

5. L-arogenate hydro-lyase (decarboxylating; L-phenylalanine-forming), EC 4.2.1.51, 4.2.1.91
   H(+) + L-arogenate(1-) ⇌ CO(2) + H2O + L-phenylalanine  (intracellular)
   Genes: BUAMB_368

6. L-Phenylalanine:2-oxoglutarate aminotransferase, EC 2.6.1.1, 2.6.1.24, 2.6.1.42, 2.6.1.5, 2.6.1.57, 2.6.1.58, 2.6.1.60, 2.6.1.7, 2.6.1.9
   2-oxoglutarate + L-phenylalanine ⇌ keto-phenylpyruvate + L-glutamate  (intracellular)
   Genes: BUAMB_096

7. Chorismate pyruvate-lyase (amino-accepting), EC 4.1.3.27
   H(+) + anthranilate + pyruvate + L-glutamate ⇌ chorismate(2-) + L-glutamine zwitterion  (intracellular)
   Genes: BUAMB_pTrp001 or BUAMB_pTrp002 or MetaCyc_BUPT01_MONOMER or MetaCyc_BUPT02_MONOMER or MetaCyc_BUPT04_MONOMER

8. 5-O-(1-Carboxyvinyl)-3-phosphoshikimate phosphate-lyase (chorismate-forming), EC 4.2.3.5
   chorismate(2-) + phosphate ⇌ 5-O-(1-carboxylatovinyl)-3-phosphonatoshikimate  (intracellular)
   Genes: BUAMB_092 or MetaCyc_BU097_MONOMER

9. Phosphoenolpyruvate:3-phosphoshikimate 5-O-(1-carboxyvinyl)-transferase, EC 2.5.1.19
   3-phosphoshikimate + phosphoenolpyruvate ⇌ 5-O-(1-carboxylatovinyl)-3-phosphonatoshikimate + phosphate  (intracellular)
   Genes: BUAMB_291 or MetaCyc_BU311_MONOMER

10. chorismate pyruvate-lyase (amino-accepting; anthranilate-forming), EC 4.1.3.27
   H(+) + anthranilate + H2O + pyruvate ⇌ NH4(+) + chorismate(2-)  (intracellular)
   Genes: BUAMB_pTrp001 or BUAMB_pTrp002

11. Chorismate pyruvatemutase, EC 5.4.99.5
   chorismate(2-) ⇌ prephenate  (intracellular)
   Genes: BUAMB_368 or MetaCyc_BU392_MONOMER

12. L-phenylalanine:NAD+ oxidoreductase (deaminating), EC 1.4.1.20, 1.4.1.9
   H2O + NAD(+) + L-phenylalanine ⇌ H(+) + NADH(2-) + NH4(+) + keto-phenylpyruvate  (intracellular)
   Genes: BUAMB_096

13. shikimate:NAD+ 3-oxidoreductase, EC 1.1.1.-, 1.1.1.25, 1.1.1.282
   H(+) + NADH(2-) + 3-Dehydroshikimate ⇌ shikimate + NAD(+)  (intracellular)
   Genes: BUAMB_468

14. ATP:shikimate 3-phosphotransferase, EC 2.7.1.71
   H(+) + 3-phosphoshikimate + ADP ⇌ ATP + shikimate  (intracellular)
   Genes: BUAMB_513 or MetaCyc_BU539_MONOMER

15. Shikimate:NADP+ 3-oxidoreductase, EC 1.1.1.25, 1.1.1.282
   H(+) + NADPH + 3-Dehydroshikimate ⇌ NADP(+) + shikimate  (intracellular)
   Genes: BUAMB_468 or MetaCyc_BU493_MONOMER

16. Shikimate:pyrroloquinoline-quinone 3-oxidoreductase, EC 1.1.5.8, 1.1.99.25
   3-Dehydroshikimate + pyrroloquinoline quinol(3-) ⇌ pyrroloquinoline quinone + shikimate  (intracellular)
   Genes: BUAMB_468

17. L-Phenylalanine:oxygen oxidoreductase (deaminating), EC 1.4.3.2
   H2O + dioxygen + L-phenylalanine ⇌ NH4(+) + keto-phenylpyruvate + hydrogen peroxide  (intracellular)
   Genes: BUAMB_096

18. L-Tyrosine:oxygen oxidoreductase (deaminating), EC 1.4.3.2
   H(+) + H2O + dioxygen + L-tyrosine zwitterion ⇌ H(+) + NH4(+) + 3-(4-hydroxyphenyl)pyruvate + hydrogen peroxide  (intracellular)
   Genes: BUAMB_096

19. L-tyrosine:2-oxoglutarate aminotransferase, EC 2.6.1.1, 2.6.1.5, 2.6.1.57, 2.6.1.9
   2-oxoglutarate + L-tyrosine zwitterion ⇌ 3-(4-hydroxyphenyl)pyruvate + L-glutamate  (intracellular)
   Genes: BUAMB_096

20. L-tyrosine:pyruvate aminotransferase, EC 2.6.1.58
   pyruvate + L-tyrosine zwitterion ⇌ 3-(4-hydroxyphenyl)pyruvate + L-alanine zwitterion  (intracellular)
   Genes: BUAMB_096

21. L-phenylalanine:pyruvate aminotransferase, EC 2.6.1.58
   pyruvate + L-phenylalanine ⇌ keto-phenylpyruvate + L-alanine zwitterion  (intracellular)
   Genes: BUAMB_096

22. L-serine hydro-lyase (adding indole; L-tryptophan-forming), EC 4.2.1.122, 4.2.1.20
   H2O + L-tryptophan zwitterion ⇌ indole + L-serine  (intracellular)
   Genes: BUAMB_259 or BUAMB_258

23. Phosphoenolpyruvate:D-erythrose-4-phosphate C-(1-carboxyvinyl)transferase (phosphate hydrolysing, 2-carboxy-2-oxoethyl-forming), EC 2.5.1.54, 4.1.2.15
   H2O + D-erythrose 4-phosphate(2-) + phosphoenolpyruvate ⇌ 7-phospho-2-dehydro-3-deoxy-D-arabino-heptonate + phosphate  (intracellular)
   Genes: BUAMB_113 or MetaCyc_BU124_MONOMER

24. 2-Dehydro-3-deoxy-D-arabino-heptonate 7-phosphate phosphate-lyase (cyclyzing), EC 4.2.3.4, 4.6.1.3
   (-)-3-dehydroquinate + phosphate ⇌ 7-phospho-2-dehydro-3-deoxy-D-arabino-heptonate  (intracellular)
   Genes: BUAMB_512 or MetaCyc_BU538_MONOMER

25. N-(5-Phospho-D-ribosyl)anthranilate:pyrophosphate phosphoribosyl-transferase, EC 2.4.2.18
   anthranilate + 5-phosphoribosyl diphosphate ⇌ diphosphate(3-) + N-(5-phosphonato-beta-D-ribosyl)anthranilate  (intracellular)
   Genes: BUAMB_261 or MetaCyc_BU280_MONOMER

26. N-(5-Phospho-beta-D-ribosyl)anthranilate ketol-isomerase, EC 5.3.1.24
   N-(5-phosphonato-beta-D-ribosyl)anthranilate ⇌ 1-(2-carboxylatophenylamino)-1-deoxy-D-ribulose 5-phosphate(3-)  (intracellular)
   Genes: BUAMB_260 or MetaCyc_BU279_MONOMER

27. 3-Dehydroquinate hydro-lyase, EC 4.2.1.10
   H2O + 3-Dehydroshikimate ⇌ (-)-3-dehydroquinate  (intracellular)
   Genes: BUAMB_375 or MetaCyc_BU399_MONOMER

Genes: BUAMB_258, BUAMB_259, MetaCyc_BU277_MONOMER, MetaCyc_BU278_MONOMER, BUAMB_113, MetaCyc_BU124_MONOMER, BUAMB_092, MetaCyc_BU097_MONOMER, BUAMB_260, MetaCyc_BU279_MONOMER, BUAMB_261, MetaCyc_BU280_MONOMER, BUAMB_pTrp001, BUAMB_pTrp002, MetaCyc_BUPT01_MONOMER, MetaCyc_BUPT02_MONOMER, MetaCyc_BUPT04_MONOMER, BUAMB_368, MetaCyc_BU392_MONOMER, BUAMB_291, MetaCyc_BU311_MONOMER, BUAMB_513, MetaCyc_BU539_MONOMER, BUAMB_468, MetaCyc_BU493_MONOMER, BUAMB_375, MetaCyc_BU399_MONOMER, BUAMB_512, MetaCyc_BU538_MONOMER, BUAMB_096

Subsystem: Phenylalanine, tyrosine and tryptophan biosynthesis